One subsystem of Geobacter sulfurreducens PCA (Dengtongchu/Genome-metabolic-model), a genome-scale metabolic model of Geobacter sulfurreducens PCA: 14 reactions and 14 genes.
The model file names no subsystems; reactions are grouped by the subsystem or pathway that their identifiers have in BiGG, VMH, KEGG or MetaCyc, so a group may be only a fragment of its pathway.

1. Aminopropanol dehydrogenase reversible, EC 1.1.1.75, 2.3.1.37
   Aminoacetone + H+ + NADH ⇌ 1-Aminopropan-2-ol + NAD+  (cytosol)
   Rhea 16517, 16518; KEGG R03759; MetaNetX MNXR95894

2. Aspartate kinase, EC 2.7.2.4
   L-Aspartate + ATP ⇌ 4-Phospho-L-aspartate + ADP  (cytosol)
   Genes: AAR35176_1 or AAR36847_1
   Rhea 23776, 23777; KEGG R00480; MetaNetX MNXR96085

3. Aspartate-semialdehyde dehydrogenase, EC 1.2.1.11
   L-Aspartate 4-semialdehyde + NADP+ + Phosphate ⇌ 4-Phospho-L-aspartate + H+ + NADPH  (cytosol)
   Genes: AAR36270_1
   Rhea 24284, 24285; KEGG R02291; MetaNetX MNXR96039

4. L-allo-threonine dehydrogenase, EC 1.1.1.381
   L-Allo-threonine + NADP+ ⇌ L-2-Amino-3-oxobutanoate + H+ + NADPH  (cytosol)
   Genes: AAR33531_1
   Rhea 30055, 30056; KEGG R10851; MetaNetX MNXR96121

5. Diaminopimelate epimerase, EC 5.1.1.7
   LL-2,6-Diaminoheptanedioate ⇌ Meso-2,6-Diaminoheptanedioate  (cytosol)
   Genes: AAR33862_1
   Rhea 15393, 15394; KEGG R02735; MetaNetX MNXR97143

6. Diaminopimelate decarboxylase, EC 4.1.1.20
   Meso-2,6-Diaminoheptanedioate + H+ → CO2 + L-Lysine  (cytosol)
   Genes: AAR33493_1
   Rhea 15101, 15102; KEGG R00451; MetaNetX MNXR97141

7. Lysine 2,3-aminomutase, EC 5.4.3.2
   L-Lysine ⇌ (3S)-3,6-Diaminohexanoate  (cytosol)
   Genes: AAR35131_1
   Rhea 19177, 19178; KEGG R00461; MetaNetX MNXR101254

8. Lysine decarboxylase, EC 4.1.1.18
   H+ + L-Lysine → 1,5-Diaminopentane + CO2  (cytosol)
   Genes: AAR35280_1
   Rhea 22352, 22353; KEGG R00462; MetaNetX MNXR101256

9. Homoserine dehydrogenase (NADPH), EC 1.1.1.3
   L-Homoserine + NADP+ ⇌ L-Aspartate 4-semialdehyde + H+ + NADPH  (cytosol)
   Genes: AAR35071_1
   Rhea 15761, 15762; KEGG R01775; MetaNetX MNXR100734

10. Dihydrodipicolinate synthase
   L-Aspartate 4-semialdehyde + Pyruvate → 2,3-Dihydrodipicolinate + 2 H2O + H+  (cytosol)
   Genes: AAR33494_1
   Rhea 14845, 14846; MetaNetX MNXR125801

11. Dihydrodipicolinate reductase (NADPH), EC 1.3.1.26
   2,3-Dihydrodipicolinate + H+ + NADPH → NADP+ + 2,3,4,5-Tetrahydrodipicolinate  (cytosol)
   Genes: AAR33495_1
   MetaNetX MNXR134418

12. L-allo-Threonine Aldolase
   L-Allo-threonine → Acetaldehyde + Glycine  (cytosol)
   Genes: AAR36553_1

13. Threonine synthase, EC 4.2.3.1
   H2O + O-Phospho-L-homoserine → Phosphate + L-Threonine  (cytosol)
   Genes: AAR35073_1
   Rhea 10840, 10841; KEGG R01466; MetaNetX MNXR104846

14. Threonine aldolase, EC 4.1.2.48, 4.1.2.5
   L-Threonine → Acetaldehyde + Glycine  (cytosol)
   Genes: AAR36798_1
   Rhea 19625, 19626; KEGG R00751; MetaNetX MNXR104833

Subsystem: Threonine and Lysine Metabolism